One subsystem of AGORA2 Escherichia coli 2850750, a genome-scale metabolic model of Escherichia coli 2850750, version 2.01: 6 reactions and 2 genes.

1. 7-alpha-hydroxysteroid dehydrogenase
   Cholate + NAD+ <=> 3alpha,12alpha-Dihydroxy-7-oxo-5beta-cholanate + H+ + NADH  (cytosol)

2. 7-alpha hydroxysteroid dehydrogenase, NAD+ dependent, cholate specific, periplasmatic
   Cholate [periplasm] + NAD+ [cytosol] <=> 3alpha,12alpha-Dihydroxy-7-oxo-5beta-cholanate [periplasm] + H+ [cytosol] + NADH [cytosol]

3. 7-alpha hydroxysteroid dehydrogenase, NAD+ dependent, chenodeoxycholate specific, periplasmatic
   chenodeoxycholate [periplasm] + NAD+ [cytosol] <=> 7-Dehydrochenodeoxycholate [periplasm] + H+ [cytosol] + NADH [cytosol]

4. Glycodeoxycholate hydrolysis by bile salt hydrolase (EC 3.5.1.24), periplasmatic
   Glycodeoxycholic Acid + H2O => deoxycholic acid + Glycine + H+  (periplasm)

5. rxn03289
   3alpha,7alpha,12alpha,24-Tetrahydroxy-5beta-cholestanoyl-CoA + NAD+ <=> 3alpha,7alpha,12alpha-trihydroxy-24-oxo-5beta-cholestan-26-oyl-CoA(4-) + H+ + NADH  (cytosol)
   Genes: EC2850750_RS14025 or EC2850750_RS22840

6. Taurodeoxycholate hydrolysis by bile salt hydrolase (EC 3.5.1.24), periplasmatic
   H2O + Taurodeoxycholic acid => deoxycholic acid + Taurine  (periplasm)

Genes: EC2850750_RS14025, EC2850750_RS22840

Subsystem: Bile acid metabolism